One subsystem of EMBL GEMs Rhizobium leguminosarum bv trifolii WSM1689, a genome-scale metabolic model of Rhizobium leguminosarum bv trifolii WSM1689: 3 reactions and 7 genes.
The model file names no subsystems; reactions are grouped by the subsystem or pathway that their identifiers have in BiGG, VMH, KEGG or MetaCyc, so a group may be only a fragment of its pathway.

1. Glycolate oxidase, EC 1.1.3.15
   Glycolate + O2 → Glyoxylate + Hydrogen peroxide  (cytosol)
   Genes: WP_025394784.1 or (WP_025393313.1 and WP_025393314.1 and WP_025393315.1)

2. Glyoxylate oxidase
   Glyoxylate + H2O + Nicotinamide adenine dinucleotide → 2 H+ + Nicotinamide adenine dinucleotide - reduced + Oxalate  (cytosol)
   Genes: WP_017968031.1 or WP_025394844.1

3. Glycine oxidase, EC 1.4.3.19, 1.4.3.3
   Glycine + H2O + O2 → Glyoxylate + Hydrogen peroxide + Ammonium  (cytosol)
   Genes: WP_025397103.1

Subsystem: Glyoxylate and dicarboxylate metabolism